Path2Models BMID000000140405: Streptomycin biosynthesis
Organism: Rickettsia bellii (strain RML369-C)
6 reactions and 4 genes.
The model assigns no subsystems; reactions are grouped by the KEGG pathway of their KEGG reaction, so a group may be only a fragment of its pathway. Arrows are two-way because the pipeline did not curate directions.

- H2O + 1D-myo-inositol 3-phosphate(2-) ⇌ myo-inositol + phosphate in the intracellular. 1D-myo-Inositol 3-phosphate phosphohydrolase (EC 3.1.3.25), encoded by RBE_0971. KEGG R01187.
- H(+) + dTDP-4-dehydro-6-deoxy-L-mannose(2-) + NADPH ⇌ NADP(+) + dTDP-6-deoxy-beta-L-mannose in the intracellular. dTDP-6-deoxy-L-talose:NADP+ 4-oxidoreductase (EC 1.1.1.133, 1.1.1.134), encoded by RBE_0710 or MetaCyc_GJCY_731_MONOMER. KEGG R02776, R02777.
- H(+) + streptomycin 6-phosphate(1+) + ADP ⇌ streptomycin(3+) + ATP in the intracellular. ATP:streptomycin 6-phosphotransferase (EC 2.7.1.72), encoded by MetaCyc_GJCY_388_MONOMER. KEGG R02225.
- dTDP-4-dehydro-6-deoxy-L-mannose(2-) ⇌ dTDP-4-dehydro-6-deoxy-alpha-D-glucose in the intracellular. dTDP-4-dehydro-6-deoxy-D-glucose 3,5-epimerase (EC 5.1.3.13), no gene assigned. KEGG R06514.
- H2O + dTDP-4-dehydro-6-deoxy-alpha-D-glucose ⇌ dTDP-alpha-D-glucose in the intracellular. dTDPglucose 4,6-hydro-lyase (EC 4.2.1.46), no gene assigned. KEGG R06513.
- H(+) + diphosphate(3-) + dTDP-alpha-D-glucose ⇌ H(+) + dTTP(3-) + alpha-D-glucose 1-phosphate(2-) in the intracellular. dTTP:alpha-D-glucose-1-phosphate thymidylyltransferase (EC 2.7.7.24, 2.7.7.33), no gene assigned. KEGG R02328.

Genes: RBE_0971, RBE_0710, MetaCyc_GJCY_731_MONOMER, MetaCyc_GJCY_388_MONOMER